Alanine and aspartate metabolism in Bacteroides salyersiae ERR1022329
Subsystem of AGORA2 Bacteroides salyersiae ERR1022329, a genome-scale metabolic model of Bacteroides salyersiae ERR1022329, version 2.01. It holds 10 reactions and 13 genes.

- L-alanine + H2O + NAD+ ⇌ H+ + NADH + Ammonium + Pyruvate in the cytosol. Alanine dehydrogenase (EC 1.4.1.1), encoded by ERR1022329.contigs.RAST.CDS.3121. MetaNetX MNXR81648.
- L-alanine ⇌ D-alanine in the cytosol. Alanine Racemase (EC 5.1.1.1), encoded by ERR1022329.contigs.RAST.CDS.2693. Rhea 20252; KEGG R00401; MetaNetX MNXR95693.
- 2 D-alanine + ATP → ADP + D-Alanyl-D-alanine + H+ + phosphate in the cytosol. D-alanine--D-alanine ligase (EC 6.3.2.4), no gene assigned. MetaNetX MNXR614.
- N(omega)-(L-Arginino)succinate ⇌ L-arginine + Fumarate in the cytosol. Argininosuccinate Lyase (EC 4.3.2.1), encoded by ERR1022329.contigs.RAST.CDS.759. Rhea 24023; KEGG R01086; MetaNetX MNXR95948.
- L-aspartate + ATP + L-citrulline → AMP + N(omega)-(L-Arginino)succinate + H+ + Diphosphate in the cytosol. Argininosuccinate Synthase (EC 6.3.4.5), encoded by ERR1022329.contigs.RAST.CDS.1733. Rhea 10935; KEGG R01954; MetaNetX MNXR95949.
- L-aspartate + ATP + L-glutamine + H2O → AMP + L-asparagine + L-glutamate + H+ + Diphosphate in the cytosol. Asparagine Synthase (Glutamine-Hydrolysing) (EC 6.3.5.4), encoded by ERR1022329.contigs.RAST.CDS.1185. Rhea 12231; KEGG R00578; MetaNetX MNXR96059.
- L-asparagine + H2O → L-aspartate + Ammonium in the cytosol. L-Asparagine Amidohydrolase / Cyanoamino Acid Metabolism / Nitrogen Metabolism Ec:3.5.1.1 Ec:3.5.1.38, encoded by ERR1022329.contigs.RAST.CDS.455. MetaNetX MNXR81754.
- L-aspartate + ATP + Ammonium → AMP + L-asparagine + H+ + Diphosphate in the cytosol. asparagine synthetase (EC 6.3.1.1), encoded by ERR1022329.contigs.RAST.CDS.3685. MetaNetX MNXR81756.
- L-aspartate → Fumarate + Ammonium in the cytosol. L-aspartase (EC 4.3.1.1), encoded by ERR1022329.contigs.RAST.CDS.453. Rhea 16604; KEGG R00490; MetaNetX MNXR96099.
- 2-Oxoglutarate + L-aspartate ⇌ L-glutamate + Oxaloacetate in the cytosol. Aspartate Transaminase (EC 2.6.1.1), encoded by ERR1022329.contigs.RAST.CDS.3036 or ERR1022329.contigs.RAST.CDS.3620 or ERR1022329.contigs.RAST.CDS.1843 or ERR1022329.contigs.RAST.CDS.3236 or ERR1022329.contigs.RAST.CDS.1320. Rhea 21827; KEGG R00355; MetaNetX MNXR96079.